bile acids deconjugation in an organism or community that the file does not name
Subsystem of filtered-Reactions.tbl (DriesClose/Validation-PaRMMoSaHN), a genome-scale metabolic model of an organism or community that the file does not name. It holds 6 reactions and 1 gene.

1. Taurocholate amidohydrolase, EC 3.5.1.74
   H2O + Taurocholate → Taurine + Cholate  (extracellular space)
   Genes: EABAIN_10035

2. Glycochenodeoxycholate amidohydrolase, EC 3.5.1.24
   H2O + Glycochenodeoxycholate → Glycine + Chenodiol  (extracellular space)
   Genes: EABAIN_10035

3. chenodeoxycholoyltaurine amidohydrolase, EC 3.5.1.74
   H2O + Taurochenodeoxycholate → Taurine + Chenodiol  (extracellular space)
   Genes: EABAIN_10035

4. Glycodeoxycholate amidohydrolase, EC 3.5.1.24
   H2O + Glycodeoxycholate ⇌ Glycine + Deoxycholate  (cytosol)
   Genes: EABAIN_10035

5. Taurodeoxycholate amidohydrolase, EC 3.5.1.24
   H2O + Taurodeoxycholate ⇌ Taurine + Deoxycholate  (cytosol)
   Genes: EABAIN_10035

6. Glycocholate amidohydrolase, EC 3.5.1.24
   H2O + Glycocholate → Cholate + Glycine  (extracellular space)
   Genes: EABAIN_10035